One subsystem of 1602169.0 (lanl/friendlyNets), a genome-scale metabolic model of Prevotella pectinovora: 9 reactions and 8 genes.
The model file names no subsystems; reactions are grouped by the subsystem or pathway that their identifiers have in BiGG, VMH, KEGG or MetaCyc, so a group may be only a fragment of its pathway.

reaction | equation | compartment | EC | gene rule | PMID
5-methyltetrahydrofolate:NADP+ oxidoreductase | NADP + 5-Methyltetrahydrofolate <=> NADPH + 5-10-Methylenetetrahydrofolate + H+ | cytosol | 1.5.1.20 | KIP64997.1 | -
5,10-methylenetetrahydrofolate:NADP+ oxidoreductase | NADP + 5-10-Methylenetetrahydrofolate <=> 5-10-Methenyltetrahydrofolate + NADPH | cytosol | 1.5.1.5 | KIP64940.1 | -
5,10-Methenyltetrahydrofolate 5-hydrolase(decyclizing) | H2O + 5-10-Methenyltetrahydrofolate <=> H+ + 10-Formyltetrahydrofolate | cytosol | 3.5.4.9 | KIP64940.1 | -
5-Formiminotetrahydrofolate ammonia-lyase (cyclizing) | NH3 + 5-10-Methenyltetrahydrofolate => 5-Formiminotetrahydrofolate + 2 H+ | cytosol | 4.3.1.4 | KIP60096.1 | -
rxn03005 | N-Formyl-GAR + 2 H+ + Tetrahydrofolate <=> GAR + H2O + 5-10-Methenyltetrahydrofolate | cytosol | 2.1.2.2 | KIP64651.1 | -
S-Aminomethyldihydrolipoylprotein:(6S)-tetrahydrofolate aminomethyltransferase (ammonia-forming) | H2O + 5-10-Methenyltetrahydrofolate <=> H+ + 5-Formyltetrahydrofolate | cytosol | 2.1.2.10 | KIP64627.1 | -
5-Formyltetrahydrofolate cyclo-ligase (ADP-forming) | 5-Formyltetrahydrofolate + ATP => ADP + Phosphate + 5-10-Methenyltetrahydrofolate | cytosol | 6.3.3.2 | KIP62729.1 | -
5,6,7,8-Tetrahydrofolate:NADP+ oxidoreductase | NADP + Tetrahydrofolate <=> NADPH + H+ + Dihydrofolate | cytosol | 1.5.1.3 | KIP60515.1 or KIP60546.1 | -
Dihydrofolate:NADP+ oxidoreductase | Dihydrofolate + NADP <=> Folate + NADPH + H+ | cytosol | 1.5.1.3 | KIP60515.1 or KIP60546.1 | -

Genes: KIP64997.1, KIP64940.1, KIP60096.1, KIP62729.1, KIP64651.1, KIP64627.1, KIP60515.1, KIP60546.1

Subsystem: One carbon pool by folate